Pathway: Nitrogen cycle - Peribacillus asahii
KEGG pathway pasa01310
Organism: Peribacillus asahii (Prokaryotes > Bacteria > Bacilli > Peribacillus)
Derived from the reference map by orthology, which does not show that the pathway is active here.
Class: Pathway map

This map is essentially the same as map00910 Nitrogen metabolism, but an emphasis here is how chemical compounds are transformed as a biogeochemical cycle and how different microorganisms are involved in specific transformation processes represented by KEGG module M numbers. They include: nitrogen fixation of converting atmospheric nitrogen to ammonia by diazotrophs, such as Rhizobium and Klebsiella, nitrification or oxidation of ammonia to nitrite and nitrate by denitrifying bacteria, such as Nitrosospira, denitrification or reduction of nitrate ultimately to molecular nitrogen by denitrifying bacteria, such as Pseudomonas, dissimilatory nitrate reduction from nitrate to ammonia by many bacteria including Enterobacteria, and annamox or anaerobic ammonium oxidation for conversion of nitrite and ammonium ion directly to molecular nitrogen by certain Planctomycetota. In the nitrogen cycle, eukaryotes are involved only in the energy-consuming assimilatory nitrate reduction. More details of organism groups responsible for each transformation step can be viewed from Taxonomy mapping.

Assimilatory nitrate reduction, nitrate => ammonia (module M00531, complete in this genome):
(1) Nitrate => Nitrite. Nitrite + Acceptor + H2O <=> Nitrate + Reduced acceptor (R00798, EC 1.7.99.-). Catalysed by assimilatory nitrate reductase catalytic subunit: nasA (BAOM_0513).
(2) Nitrite => Ammonia. Ammonia + 3 NAD+ + 2 H2O <=> Nitrite + 3 NADH + 3 H+ (R00787, EC 1.7.1.4). Catalysed by nitrite reductase [NAD(P)H] small subunit: nirD (BAOM_0517); nitrite reductase [NAD(P)H] large subunit: nirB (BAOM_0512), BAOM_0516. Alternatively: Ammonia + 3 NADP+ + 2 H2O <=> Nitrite + 3 NADPH + 3 H+ (R00789, EC 1.7.1.4). Catalysed by nitrite reductase [NAD(P)H] small subunit: nirD; nitrite reductase [NAD(P)H] large subunit: nirB, BAOM_0516.

Modules complete in this genome:
* Assimilatory nitrate reduction, nitrate => ammonia (M00531)
